Galactose metabolism in Escherichia coli 2534 86
Subsystem of AGORA2 Escherichia coli 2534 86, a genome-scale metabolic model of Escherichia coli 2534 86, version 2.01. It holds 17 reactions and 21 genes.

reaction | equation | compartment | EC | gene rule | PMID
GAL6PI: galactose-6-phosphate isomerase | 6-Phospho-D-galactose <-> D-Tagatose 6-phosphate | cytosol | 5.3.1.26 | EC253486_RS22385 or WP_000151740.1 | -
GLTPD: Galactitol-1-phosphate dehydrogenase | Galactitol 1-phosphate + NAD+ <-> H+ + NADH + D-Tagatose 6-phosphate | cytosol | 1.1.1.251 | (WP_000844219.1 or EC253486_RS10950) or (EC253486_RS10950 or WP_000844219.1) | -
GALCTND: galactonate dehydratase | D-Galactonate -> 2-Dehydro-3-deoxy-D-galactonate + H2O | cytosol | 4.2.1.6 | EC253486_RS02950 or EC253486_RS02950 | -
DDGALK: 2-dehydro-3-deoxygalactonokinase | 2-Dehydro-3-deoxy-D-galactonate + ATP -> 2-Dehydro-3-deoxy-D-galactonate 6-phosphate + ADP + H+ | cytosol | 2.7.1.58 | EC253486_RS02940 | -
DDPGALA: 2-dehydro-3-deoxy-6-phosphogalactonate aldolase | 2-Dehydro-3-deoxy-D-galactonate 6-phosphate <-> Glyceraldehyde 3-phosphate + Pyruvate | cytosol | 4.1.2.21 | EC253486_RS02945 or EC253486_RS06070 | -
TGBPA: Tagatose-bisphosphate aldolase | D-Tagatose 1,6-biphosphate <-> Dihydroxyacetone phosphate + Glyceraldehyde 3-phosphate | cytosol | 4.1.2.40 | EC253486_RS05670 | -
GTLPOR: galactitol-1-phosphate:NAD+ oxidoreductase | Galactitol 1-phosphate + NAD+ <-> L-Tagatose 6-phosphate + NADH | cytosol | - | EC253486_RS10950 or WP_000844219.1 | -
KLGH: 3-Ketolactose galactohydrolase | 3-Ketolactose + H2O <-> 3-Keto-beta-D-galactose + beta D-glucose | cytosol | - | EC253486_RS20845 | -
LACZ: b-galactosidase | H2O + Lactose -> D-Galactose + D-glucose | cytosol | 3.2.1.23 | EC253486_RS20845 or EC253486_RS20845 | -
DGALOR: D-Galactose:NAD+ 1-oxidoreductase | D-Galactose + H+ + NADH <-> galactitol + NAD+ | cytosol | - | WP_001058807.1 | -
GALOR: D-Galactose:NADP+ 1-Oxidoreductase | D-Galactose + H+ + NADPH <-> galactitol + NADP+ | cytosol | 1.1.1.21 | WP_001058807.1 | -
GALK: Galactokinase | ATP + D-Galactose -> ADP + D-galactopyranose 1-phosphate + H+ | cytosol | 2.7.1.6 | WP_000053446.1 or EC253486_RS18910 | -
GALT: Galactose-1-Phosphate Uridylyltransferase | D-galactopyranose 1-phosphate + H+ + UTP <-> Diphosphate + UDP-D-galactose(2-) | cytosol | 2.7.7.10, 2.7.7.64 | WP_000191531.1 or EC253486_RS18905 | -
UDPG4E: UDPglucose 4-Epimerase | UDPglucose <-> UDP-D-galactose(2-) | cytosol | 5.1.3.2 | EC253486_RS18900 or WP_001265438.1 | -
UGLT: UDPglucose-Hexose-1-Phosphate Uridylyltransferase | D-galactopyranose 1-phosphate + UDPglucose <-> D-Glucose 1-phosphate + UDP-D-galactose(2-) | cytosol | 2.7.7.12 | - | -
GALU: UTP-Glucose-1-Phosphate Uridylyltransferase | D-Glucose 1-phosphate + H+ + UTP <-> Diphosphate + UDPglucose | cytosol | 2.7.7.9 | WP_000718995.1 or EC253486_RS15945 or EC253486_RS11135 | -
LHAH: 1,4-Lactone hydroxyacylhydrolase | 1,4-Lactone + H2O <-> 4-Hydroxyacid + H+ | cytosol | - | WP_000635557.1 | -

Genes: EC253486_RS02940, EC253486_RS02945, EC253486_RS06070, WP_001058807.1, EC253486_RS22385, WP_000151740.1, EC253486_RS02950, WP_000053446.1, EC253486_RS18910, WP_000191531.1, EC253486_RS18905, WP_000718995.1, EC253486_RS15945, EC253486_RS11135, WP_000844219.1, EC253486_RS10950, EC253486_RS20845, WP_000635557.1, EC253486_RS05670, EC253486_RS18900, WP_001265438.1